Cardiolipin Biosynthesis CL(20:2(11Z,14Z)/14:0/14:0/22:6(4Z,7Z,10Z,13Z,16Z,19Z)) (SMP0671402)

Organism: Rattus norvegicus
Category: Metabolite Pathway / Metabolic
Propagated by homology from SMP0228846

Summary
Cardiolipin (CL) is an important component of the inner mitochondrial membrane where it constitutes about 20% of the total lipid composition. It is essential for the optimal function of numerous enzymes that are involved in mitochondrial energy metabolism (Wikipedia). Cardiolipin biosynthesis occurs mainly in the mitochondria, but there also exists an alternative synthesis route for CDP-diacylglycerol that takes place in the endoplasmic reticulum. This second route may supplement this pathway. All membrane-localized enzymes are coloured dark green in the image. First, dihydroxyacetone phosphate (or glycerone phosphate) from glycolysis is used by the cytosolic enzyme glycerol-3-phosphate dehydrogenase [NAD(+)] to synthesize sn-glycerol 3-phosphate. Second, the mitochondrial outer membrane enzyme glycerol-3-phosphate acyltransferase esterifies an acyl-group to the sn-1 position of sn-glycerol 3-phosphate to form 1-acyl-sn-glycerol 3-phosphate (lysophosphatidic acid or LPA). Third, the enzyme 1-acyl-sn-glycerol-3-phosphate acyltransferase converts LPA into phosphatidic acid (PA or 1,2-diacyl-sn-glycerol 3-phosphate) by esterifying an acyl-group to the sn-2 position of the glycerol backbone. PA is then transferred to the inner mitochondrial membrane to continue cardiolipin synthesis. Fourth, magnesium-dependent phosphatidate cytidylyltransferase catalyzes the conversion of PA into CDP-diacylglycerol. Fifth, CDP-diacylglycerol--glycerol-3-phosphate 3-phosphatidyltransferase synthesizes phosphatidylglycerophosphate (PGP). Sixth, phosphatidylglycerophosphatase and protein-tyrosine phosphatase dephosphorylates PGP to form phosphatidylglycerol (PG). Last, cardiolipin synthase catalyzes the synthesis of cardiolipin by transferring a phosphatidyl group from a second CDP-diacylglycerol to PG. It requires a divalent metal cation cofactor.

References
PMID 15057822, PMID 22673903, PMID 15489334, PMID 15632090